Streptomycin biosynthesis in Carboxydothermus hydrogenoformans
Subsystem of 129958.0 (lanl/friendlyNets), a genome-scale metabolic model of Carboxydothermus hydrogenoformans. It holds 4 reactions and 4 genes.
The model file names no subsystems; reactions are grouped by the subsystem or pathway that their identifiers have in BiGG, VMH, KEGG or MetaCyc, so a group may be only a fragment of its pathway.

- Glucose-1-phosphate + TTP -> PPi + dTDPglucose in the cytosol. dTTP:alpha-D-glucose-1-phosphate thymidylyltransferase (EC 2.7.7.24), encoded by ABB15273.1.
- dTDPglucose -> H2O + dTDP-4-oxo-6-deoxy-D-glucose in the cytosol. dTDPglucose 4,6-hydro-lyase (EC 4.2.1.46), encoded by ABB14785.1.
- dTDP-4-oxo-6-deoxy-D-glucose <-> dTDP-4-oxo-L-rhamnose in the cytosol. dTDP-4-dehydro-6-deoxy-D-glucose 3,5-epimerase (EC 5.1.3.13), encoded by ABB14514.1.
- dTDP-rhamnose + NADP <-> NADPH + H+ + dTDP-4-oxo-L-rhamnose in the cytosol. dTDP-6-deoxy-L-mannose:NADP+ 4-oxidoreductase (EC 1.1.1.133), encoded by ABB15851.1.

Genes: ABB14514.1, ABB14785.1, ABB15273.1, ABB15851.1